Escherichia_coli_K12_SEED_model (yw595/SEED): Thiamine metabolism
Organism: Escherichia coli K-12
8 reactions and 8 genes.
The model file names no subsystems; reactions are grouped by the subsystem or pathway that their identifiers have in BiGG, VMH, KEGG or MetaCyc, so a group may be only a fragment of its pathway.

reaction | equation | compartment | EC | gene rule | PMID
1-Deoxy-D-xylulose-5-phosphate pyruvate-lyase (carboxylating) | Pyruvate + H+ + Glyceraldehyde3-phosphate => CO2 + 1-deoxy-D-xylulose5-phosphate | cytosol | 2.2.1.7 | dxs | -
ATP:4-methyl-5-(2-hydroxyethyl)-thiazole 2-phosphotransferase | ATP + 4-Methyl-5--2-hydroxyethyl-thiazole <=> ADP + 4-Methyl-5--2-phosphoethyl-thiazole | cytosol | 2.7.1.50 | thiM | -
2-Methyl-4-amino-5-hydroxymethylpyrimidine-diphosphate:4-methyl-5- | H+ + 4-Methyl-5--2-phosphoethyl-thiazole + 4-Amino-2-methyl-5-diphosphomethylpyrimidine <=> PPi + Thiamine phosphate | cytosol | 2.5.1.3 | thiE | -
ATP:thiamine phosphotransferase | ATP + Thiamin <=> ADP + Thiamine phosphate | cytosol | 2.7.1.89 | thiK | -
ATP:thiamin-phosphate phosphotransferase | ATP + Thiamine phosphate <=> ADP + TPP | cytosol | 2.7.4.16 | thiL | -
Thiamin diphosphate phosphohydrolase | H2O + TPP => Phosphate + H+ + Thiamine phosphate | cytosol | 3.6.1.15 | nudJ | -
ATP:4-amino-5-hydroxymethyl-2-methylpyrimidine 5-phosphotransferase | ATP + Toxopyrimidine <=> ADP + 4-Amino-5-phosphomethyl-2-methylpyrimidine | cytosol | 2.7.1.49 | b2103orb2418 | -
ATP:4-amino-2-methyl-5-phosphomethylpyrimidine phosphotransferase | ATP + 4-Amino-5-phosphomethyl-2-methylpyrimidine <=> ADP + 4-Amino-2-methyl-5-diphosphomethylpyrimidine | cytosol | 2.7.4.7 | thiD | -